One subsystem of 867_or_mb1_mdr_rdr_dp_mb2_lib_bz_fix (JorgeAEP/JorgeEspejel_MasterThesis), a genome-scale metabolic model of an organism or community that the file does not name: 13 reactions and 8 genes.
The model file names no subsystems; reactions are grouped by the subsystem or pathway that their identifiers have in BiGG, VMH, KEGG or MetaCyc, so a group may be only a fragment of its pathway.

1. Murein D,D-carboxypeptidase (murein5p4p) (periplasm), EC 3.4.16.4
   H2O + Two linked disacharide pentapeptide and tetrapeptide murein units (uncrosslinked, middle of chain) -> D-Alanine + Two linked disacharide tetrapeptide murein units (uncrosslinked, middle of chain)  (periplasm)

2. Murein L,D-carboxypeptidase (murein4p4p) (periplasm), EC 3.4.17.13
   H2O + Two linked disacharide tetrapeptide murein units (uncrosslinked, middle of chain) -> D-Alanine + Two linked disacharide tetrapeptide and tripeptide murein units (uncrosslinked, middle of chain)  (periplasm)
   Genes: NKCLLO_03719

3. Murein L,D-carboxypeptidase (murein4p3p) (periplasm), EC 3.4.17.13
   H2O + Two linked disacharide tetrapeptide and tripeptide murein units (uncrosslinked, middle of chain) -> D-Alanine + Two linked disacharide tripeptide murein units (uncrosslinked, middle of chain)  (periplasm)
   Genes: NKCLLO_03719

4. Murein polymerizing transglycosylase
   2 Undecaprenyl-diphospho-N-acetylmuramoyl-(N-acetylglucosamine)-L-ala-D-glu-meso-2,6-diaminopimeloyl-D-ala-D-ala [cytosol] -> 2 H+ [cytosol] + Two linked disacharide pentapeptide murein units (uncrosslinked, middle of chain) [periplasm] + 2 Undecaprenyl diphosphate [cytosol]
   Genes: NKCLLO_02885 or NKCLLO_03498 or NKCLLO_03753 or NKCLLO_03757 or (NKCLLO_02625 and NKCLLO_03757) or (NKCLLO_03498 and NKCLLO_03757)

5. Murein crosslinking transpeptidase 1A:(A2pm->D-ala) (periplasm)
   Two linked disacharide pentapeptide murein units (uncrosslinked, middle of chain) -> D-Alanine + Two disacharide linked murein units, pentapeptide crosslinked tetrapeptide (A2pm->D-ala) (middle of chain)  (periplasm)
   Genes: NKCLLO_03411

6. Murein L,D-carboxypeptidase (murein5px4p) (periplasm), EC 3.4.17.13
   H2O + Two disacharide linked murein units, pentapeptide crosslinked tetrapeptide (A2pm->D-ala) (middle of chain) -> D-Alanyl-D-alanine + Two disacharide linked murein units, tripeptide crosslinked tetrapeptide (A2pm->D-ala) (middle of chain)  (periplasm)
   Genes: NKCLLO_03719

7. Murein crosslinking transpeptidase 1B:(A2pm->A2pm) (periplasm)
   Two linked disacharide pentapeptide murein units (uncrosslinked, middle of chain) -> D-Alanyl-D-alanine + Two disacharide linked murein units, pentapeptide corsslinked tripeptide (A2pm->A2pm) (middle of chain)  (periplasm)
   Genes: NKCLLO_03411 or NKCLLO_03719

8. Murein L,D-carboxypeptidase (murein5px3p) (periplasm), EC 3.4.17.13
   H2O + Two disacharide linked murein units, pentapeptide corsslinked tripeptide (A2pm->A2pm) (middle of chain) -> D-Alanyl-D-alanine + Two disacharide linked murein units, tripeptide crosslinked tripeptide (A2pm->A2pm) (middle of chain)  (periplasm)
   Genes: NKCLLO_03719

9. Murein L,D-carboxypeptidase (murein5p5p) (periplasm), EC 3.4.17.13
   H2O + Two linked disacharide pentapeptide murein units (uncrosslinked, middle of chain) -> D-Alanyl-D-alanine + Two linked disacharide pentapeptide and tripeptide murein units (uncrosslinked, middle of chain)  (periplasm)
   Genes: NKCLLO_03719

10. Murein D,D-carboxypeptidase (murein5p3p) (periplasm), EC 3.4.16.4
   H2O + Two linked disacharide pentapeptide and tripeptide murein units (uncrosslinked, middle of chain) -> D-Alanine + Two linked disacharide tetrapeptide and tripeptide murein units (uncrosslinked, middle of chain)  (periplasm)

11. Murein polymerizing transglycosylase 2 (three linked units)
   Two linked disacharide pentapeptide murein units (uncrosslinked, middle of chain) [periplasm] + Undecaprenyl-diphospho-N-acetylmuramoyl-(N-acetylglucosamine)-L-ala-D-glu-meso-2,6-diaminopimeloyl-D-ala-D-ala [cytosol] -> H+ [cytosol] + Three linked disacharide pentapeptide murein units (uncrosslinked, middle of chain) [periplasm] + Undecaprenyl diphosphate [cytosol]
   Genes: NKCLLO_02808 or NKCLLO_03498 or NKCLLO_03757 or (NKCLLO_02625 and NKCLLO_03757) or (NKCLLO_03498 and NKCLLO_03757)

12. Murein crosslinking transpeptidase 1A:(A2pm->D-ala) (periplasm)
   Three linked disacharide pentapeptide murein units (uncrosslinked, middle of chain) -> 2 D-Alanine + Three disacharide linked murein units (pentapeptide crosslinked tetrapeptide (A2pm->D-ala) tetrapeptide corsslinked tetrapeptide (A2pm->D-ala)) (middle of chain)  (periplasm)
   Genes: NKCLLO_03411

13. Murein D,D-carboxypeptidase (murein5px4px4p) (periplasm), EC 3.4.16.4
   H2O + Three disacharide linked murein units (pentapeptide crosslinked tetrapeptide (A2pm->D-ala) tetrapeptide corsslinked tetrapeptide (A2pm->D-ala)) (middle of chain) -> D-Alanine + Three disacharide linked murein units (tetrapeptide crosslinked tetrapeptide (A2pm->D-ala) & tetrapeptide corsslinked tetrapeptide (A2pm->D-ala)) (middle of chain)  (periplasm)

Subsystem: Murein Biosynthesis